Respiration in Klebsiella pneumoniae subsp pneumoniae KPNIH1
Subsystem of AGORA2 Klebsiella pneumoniae subsp pneumoniae KPNIH1, a genome-scale metabolic model of Klebsiella pneumoniae subsp pneumoniae KPNIH1, version 2.01. It holds 32 reactions and 19 genes.
Reactions are grouped by the subsystem they have in other AGORA2 strains.

reaction | equation | compartment | EC | gene rule | PMID
ATP synthase (four protons for one ATP), periplasmatic | ADP [cytoplasm] + 4 proton [periplasm] + hydrogenphosphate [cytoplasm] => ATP [cytoplasm] + Water [cytoplasm] + 3 proton [cytoplasm] | several | - | - | -
cytochrome oxidase bd (ubiquinol-8: 2 protons), periplasmatic | 2 proton [cytoplasm] + 0.5 O2 [cytoplasm] + Ubiquinol-8 [cytoplasm] => Water [cytoplasm] + 2 proton [periplasm] + Ubiquinone-8 [cytoplasm] | several | - | - | -
formate dehydrogenase (quinone-8: 2 protons), periplasmatic | Formate [cytoplasm] + 3 proton [cytoplasm] + Ubiquinone-8 [cytoplasm] => Carbon dioxide [cytoplasm] + 2 proton [periplasm] + Ubiquinol-8 [cytoplasm] | several | - | - | -
FMNH2-dependent monooxygenase | Reduced FMN + Isethionic acid + O2 => FMN + glycolaldehyde + Water + proton + Sulfite | cytoplasm | 1.14.14.5 | KPNIH1_RS21735 or KPNIH1_RS15755 or WP_004151832.1 or WP_002898293.1 or KPNIH1_RS09595 or WP_002915347.1 | -
FMNH2-dependent monooxygenase (methanesulfonate) | Reduced FMN + methanesulfonate + O2 => formaldehyde + FMN + Water + proton + Sulfite | cytoplasm | 1.14.14.34, 1.14.14.5, 1.14.14. | KPNIH1_RS09595 or WP_002915347.1 or WP_004151832.1 or WP_002898293.1 or KPNIH1_RS21735 or KPNIH1_RS15755 | -
FMNH2-dependent monooxygenase (ethanesulfonate) | ethanesulfonate + Reduced FMN + O2 => Acetaldehyde + FMN + Water + proton + Sulfite | cytoplasm | - | WP_002915347.1 or KPNIH1_RS09595 or WP_002898293.1 or WP_004151832.1 or KPNIH1_RS15755 or KPNIH1_RS21735 | -
FMNH2-dependent monooxygenase (butanesulfonate) | butanesulfonate + Reduced FMN + O2 => Butanal + FMN + Water + proton + Sulfite | cytoplasm | 1.14.14.5 | KPNIH1_RS09595 or WP_002915347.1 or WP_002898293.1 or WP_004151832.1 or KPNIH1_RS21735 or KPNIH1_RS15755 | -
FMN-dependent monooxygenase (hexanesulfonate) | Reduced FMN + hexanesulfonate + O2 => FMN + Water + proton + hexanal + Sulfite | cytoplasm | - | WP_002915347.1 or KPNIH1_RS09595 or KPNIH1_RS15755 or KPNIH1_RS21735 or WP_002898293.1 or WP_004151832.1 | -
FMNH2-dependent monooxygenase (sulfoacetate) | Reduced FMN + O2 + sulfoacetate => FMN + glyoxylate + Water + proton + Sulfite | cytoplasm | - | KPNIH1_RS21735 or KPNIH1_RS15755 or WP_002898293.1 or WP_004151832.1 or KPNIH1_RS09595 or WP_002915347.1 | -
Fe2 NAD oxidoreductase | 2 Fe2+ + proton + Nicotinamide adenine dinucleotide <=> 2 Fe3+ + Nicotinamide adenine dinucleotide - reduced | cytoplasm | - | KPNIH1_RS08690 | -
flavin reductase (NAD) | proton + Nicotinamide adenine dinucleotide - reduced + Riboflavin => Nicotinamide adenine dinucleotide + Reduced riboflavin | cytoplasm | 1.5.1.36, 1.5.1.41 | KPNIH1_RS06420 | -
frdo | Reduced ferredoxin + Nicotinamide adenine dinucleotide phosphate => Oxidized ferredoxin + proton + Nicotinamide adenine dinucleotide phosphate - reduced | cytoplasm | 1.18.1.2 | KPNIH1_RS26525 or WP_002898475.1 or WP_002922904.1 | -
hydrogenase (ubiquinone-8: 2 protons), periplasmatic | Hydrogen [cytoplasm] + 2 proton [cytoplasm] + Ubiquinone-8 [cytoplasm] => 2 proton [periplasm] + Ubiquinol-8 [cytoplasm] | several | - | - | -
NADH dehydrogenase (ubiquinone-8 ) | proton + Nicotinamide adenine dinucleotide - reduced + Ubiquinone-8 => Nicotinamide adenine dinucleotide + Ubiquinol-8 | cytoplasm | 1.6.5.3 | WP_002900778.1 or KPNIH1_RS10250 | -
NADH dehydrogenase (ubiquinone-8 & 3.5 protons), periplasmatic | 4.5 proton [cytoplasm] + Nicotinamide adenine dinucleotide - reduced [cytoplasm] + Ubiquinone-8 [cytoplasm] => 3.5 proton [periplasm] + Nicotinamide adenine dinucleotide [cytoplasm] + Ubiquinol-8 [cytoplasm] | several | - | - | -
Nitrate reductase (Ubiquinol-8), periplasmatic | 2 proton [cytoplasm] + Nitrate [cytoplasm] + Ubiquinol-8 [cytoplasm] => Water [cytoplasm] + 2 proton [periplasm] + Nitrite [cytoplasm] + Ubiquinone-8 [cytoplasm] | several | - | - | -
nitrite Reductase (NADH) | 5 proton + 3 Nicotinamide adenine dinucleotide - reduced + Nitrite => 2 Water + 3 Nicotinamide adenine dinucleotide + Ammonium | cytoplasm | 1.7.1.15 | 1087440.3.2008_50.peg or 1087440.3.4815_49_52.peg or 1087440.3.4815_49_52.peg | -
Nitrite reductase (NADP) | 5 proton + 3 Nicotinamide adenine dinucleotide phosphate - reduced + Nitrite => 2 Water + 3 Nicotinamide adenine dinucleotide phosphate + Ammonium | cytoplasm | 1.7.1.4 | 1087440.3.2008_50.peg or 1087440.3.4815_49_52.peg or 1087440.3.4815_49_52.peg | -
sn-glycerol 3-phosphate:quinone oxidoreductase | Glycerol 3-phosphate + Chinone <=> Dihydroxyacetone phosphate + Hydroquinone | cytoplasm | - | WP_002920554.1 | -
Cytochrome oxidase, proton pump (Menaquinol), periplasmatic | 4 proton [cytoplasm] + Menaquinol 8 [cytoplasm] + 0.5 O2 [cytoplasm] => Water [cytoplasm] + 4 proton [periplasm] + Menaquinone 8 [cytoplasm] | several | - | - | -
NADH dehydrogenase (menaquinone-8 & 0 protons) | proton + Menaquinone 8 + Nicotinamide adenine dinucleotide - reduced => Menaquinol 8 + Nicotinamide adenine dinucleotide | cytoplasm | 1.6.5.3 | KPNIH1_RS10250 or WP_002900778.1 | -
cytochrome oxidase bd (menaquinol-8: 2 protons), periplasmatic | 2 proton [cytoplasm] + Menaquinol 8 [cytoplasm] + 0.5 O2 [cytoplasm] => Water [cytoplasm] + 2 proton [periplasm] + Menaquinone 8 [cytoplasm] | several | - | - | -
NADH dehydrogenase (menaquinone-8 & 2 protons), periplasmatic | 3 proton [cytoplasm] + Menaquinone 8 [cytoplasm] + Nicotinamide adenine dinucleotide - reduced [cytoplasm] => 2 proton [periplasm] + Menaquinol 8 [cytoplasm] + Nicotinamide adenine dinucleotide [cytoplasm] | several | - | - | -
Dimethyl sulfoxide reductase (Menaquinol 8) | Dimethyl sulfoxide + Menaquinol 8 => Dimethyl sulfide + Water + Menaquinone 8 | cytoplasm | 1.8.5.3 | unknown gene and KPNIH1_RS09380 and (KPNIH1_RS09395 or KPNIH1_RS09390) | -
Dimethyl sulfoxide reductase (Menaquinol), periplasmatic | Dimethyl sulfoxide [periplasm] + Menaquinol 8 [cytoplasm] => Dimethyl sulfide [periplasm] + Water [periplasm] + Menaquinone 8 [cytoplasm] | several | - | - | -
Nitrate reductase (Menaquinol-8), periplasmatic | 2 proton [cytoplasm] + Menaquinol 8 [cytoplasm] + Nitrate [cytoplasm] => Water [cytoplasm] + 2 proton [periplasm] + Menaquinone 8 [cytoplasm] + Nitrite [cytoplasm] | several | - | - | -
Trimethylamine N-oxide reductase (menaquinol 8) | proton + Menaquinol 8 + Trimethylamine N-oxide => Water + Menaquinone 8 + trimethylamine | cytoplasm | 1.6.6.9 | (KPNIH1_RS09395 or KPNIH1_RS09390) and unknown gene and KPNIH1_RS09380 | -
Dimethyl sulfoxide reductase (Demethylmenaquinol 8) | 2-Demethylmenaquinol 8 + Dimethyl sulfoxide => 2-Demethylmenaquinone 8 + Dimethyl sulfide + Water | cytoplasm | 1.8.5.3 | unknown gene and KPNIH1_RS09380 and (KPNIH1_RS09390 or KPNIH1_RS09395) | -
NADH dehydrogenase (demethylmenaquinone-8 & 2.8 protons), periplasmatic | 2-Demethylmenaquinone 8 [cytoplasm] + 3.8 proton [cytoplasm] + Nicotinamide adenine dinucleotide - reduced [cytoplasm] => 2-Demethylmenaquinol 8 [cytoplasm] + 2.8 proton [periplasm] + Nicotinamide adenine dinucleotide [cytoplasm] | several | - | - | -
Dimethyl sulfoxide reductase (2-demethylmenaquinone), periplasmatic | 2-Demethylmenaquinol 8 [cytoplasm] + Dimethyl sulfoxide [periplasm] => 2-Demethylmenaquinone 8 [cytoplasm] + Dimethyl sulfide [periplasm] + Water [periplasm] | several | - | - | -
NADH dehydrogenase (demethylmenaquinone-8 & 0 protons) | 2-Demethylmenaquinone 8 + proton + Nicotinamide adenine dinucleotide - reduced => 2-Demethylmenaquinol 8 + Nicotinamide adenine dinucleotide | cytoplasm | 1.6.5.3 | WP_002900778.1 or KPNIH1_RS10250 | -
Trimethylamine N-oxide reductase (demethylmenaquinol 8) | 2-Demethylmenaquinol 8 + proton + Trimethylamine N-oxide => 2-Demethylmenaquinone 8 + Water + trimethylamine | cytoplasm | 1.6.6.9 | unknown gene and KPNIH1_RS09380 and (KPNIH1_RS09390 or KPNIH1_RS09395) | -

Genes: KPNIH1_RS09380, KPNIH1_RS09395, KPNIH1_RS09390, KPNIH1_RS21735, KPNIH1_RS15755, WP_004151832.1, WP_002898293.1, KPNIH1_RS09595, WP_002915347.1, KPNIH1_RS08690, KPNIH1_RS06420, KPNIH1_RS26525, WP_002898475.1, WP_002922904.1, KPNIH1_RS10250, WP_002900778.1, 1087440.3.2008_50.peg, 1087440.3.4815_49_52.peg, WP_002920554.1